Murein Biosynthesis in an organism or community that the file does not name
Subsystem of NT5023 (franciscozorrilla/melanie_screen_GEMs), a genome-scale metabolic model of an organism or community that the file does not name. It holds 5 reactions and 2 genes.
The model file names no subsystems; reactions are grouped by the subsystem or pathway that their identifiers have in BiGG, VMH, KEGG or MetaCyc, so a group may be only a fragment of its pathway.

1. Murein polymerizing transglycosylase
   2 Undecaprenyl-diphospho-N-acetylmuramoyl-(N-acetylglucosamine)-L-ala-D-glu-meso-2,6-diaminopimeloyl-D-ala-D-ala [cytosol] => 2 H+ [cytosol] + 2 Undecaprenyl diphosphate [cytosol] + Two linked disacharide pentapeptide murein units (uncrosslinked, middle of chain) [periplasm]
   Genes: LR134354_1_167 or LR134354_1_77

2. Murein crosslinking transpeptidase 1A:(A2pm->D-ala) (periplasm)
   Two linked disacharide pentapeptide murein units (uncrosslinked, middle of chain) => D-Alanine + Two disacharide linked murein units, pentapeptide crosslinked tetrapeptide (A2pm->D-ala) (middle of chain)  (periplasm)
   Genes: LR134354_1_77

3. Murein D,D-carboxypeptidase (murein5px4p) (periplasm), EC 3.4.16.4
   H2O + Two disacharide linked murein units, pentapeptide crosslinked tetrapeptide (A2pm->D-ala) (middle of chain) => D-Alanine + Two disacharide linked murein units, tetrapeptide corsslinked tetrapeptide (A2pm->D-ala) (middle of chain)  (periplasm)

4. Murein crosslinking transpeptidase 1B:(A2pm->A2pm) (periplasm)
   Two linked disacharide pentapeptide murein units (uncrosslinked, middle of chain) => D-Alanyl-D-alanine + Two disacharide linked murein units, pentapeptide corsslinked tripeptide (A2pm->A2pm) (middle of chain)  (periplasm)
   Genes: LR134354_1_77

5. Murein L,D-carboxypeptidase (murein5px3p) (periplasm), EC 3.4.17.13
   H2O + Two disacharide linked murein units, pentapeptide corsslinked tripeptide (A2pm->A2pm) (middle of chain) => D-Alanyl-D-alanine + Two disacharide linked murein units, tripeptide crosslinked tripeptide (A2pm->A2pm) (middle of chain)  (periplasm)